Transport, Vacuolar in Saccharomyces cerevisiae S288C
Subsystem of Results_151006_Aerobic_0.25_iMM904_NADcorrected_1127_FTHFLm_Rintala_Aerobic_g_m_n_c (tlawrence3/Tasmanian-Devil), a genome-scale metabolic model of Saccharomyces cerevisiae S288C. It holds 10 reactions and 3 genes.
The model file names no subsystems; reactions are grouped by the subsystem or pathway that their identifiers have in BiGG, VMH, KEGG or MetaCyc, so a group may be only a fragment of its pathway.

- D_Glucose [cytosol] ⇌ D_Glucose [vacuole]. Glucose transport  vacuolar, no gene assigned.
- Trehalose [cytosol] ⇌ Trehalose [vacuole]. Trehalose vacuolar transport via proton symport, no gene assigned.
- L_Asparagine [cytosol] → L_Asparagine [vacuole]. L asparagine transport in via proton antiport  vacuolar, encoded by AVT1 [YJR001W].
- L_Asparagine [vacuole] → L_Asparagine [cytosol]. L asparagine transport out via proton symport  vacuolar, encoded by AVT3 [YKL146W] or AVT4 [YNL101W].
- L_Glutamine [cytosol] → L_Glutamine [vacuole]. L glutamine transport in via proton antiport  vacuolar, encoded by AVT1 [YJR001W].
- L_Glutamine [vacuole] → L_Glutamine [cytosol]. L glutamine transport out via proton symport  vacuolar, encoded by AVT3 [YKL146W] or AVT4 [YNL101W].
- L_Isoleucine [cytosol] → L_Isoleucine [vacuole]. L isoleucine transport in via proton antiport  vacuolar, encoded by AVT1 [YJR001W].
- L_Isoleucine [vacuole] → L_Isoleucine [cytosol]. L isoleucine transport out via proton symport  vacuolar, encoded by AVT3 [YKL146W] or AVT4 [YNL101W].
- L_Leucine [cytosol] → L_Leucine [vacuole]. L leucine transport in via proton antiport  vacuolar, encoded by AVT1 [YJR001W].
- L_Leucine [vacuole] → L_Leucine [cytosol]. L leucine transport out via proton symport  vacuolar, encoded by AVT4 [YNL101W] or AVT3 [YKL146W].

Genes: AVT1, AVT3, AVT4